One subsystem of Lactobacillus collinoides DSM 20515 = JCM 1123 (Tjmoutinho/Lactobacillus), a genome-scale metabolic model of Secundilactobacillus collinoides DSM 20515 = JCM 1123: 41 reactions and 41 genes.
The model file names no subsystems; reactions are grouped by the subsystem or pathway that their identifiers have in BiGG, VMH, KEGG or MetaCyc, so a group may be only a fragment of its pathway.

1. ATP:CMP phosphotransferase, EC 2.7.4.14, 2.7.4.25
   ATP + CMP + H+ ⇌ ADP + CDP  (cytosol)
   Genes: 1423733_._4_._peg_._435

2. 2'-Deoxycytidine diphosphate:oxidized-thioredoxin 2'-oxidoreductase, EC 1.17.4.1
   CDP + trdrd → H2O + dCDP + trdox  (cytosol)
   Genes: 1423733_._4_._peg_._2441 and 1423733_._4_._peg_._2442 and 1423733_._4_._peg_._3003

3. ATP:dCMP phosphotransferase, EC 2.7.4.14, 2.7.4.25
   ATP + H+ + dCMP ⇌ ADP + dCDP  (cytosol)
   Genes: 1423733_._4_._peg_._435

4. NADPH:oxidized-thioredoxin oxidoreductase, EC 1.6.4.5, 1.8.1.9
   NADPH + H+ + trdox ⇌ NADP + trdrd  (cytosol)
   Genes: 1423733_._4_._peg_._2391 or 1423733_._4_._peg_._2723

5. 2'-Deoxyuridine 5'-triphosphate:oxydized-thioredoxin 2'-oxidoreductase, EC 1.17.4.2
   CTP + trdrd → H2O + dCTP + trdox  (cytosol)
   Genes: 1423733_._4_._peg_._1751

6. 2'-Deoxyuridine 5'-triphosphate:oxydized-thioredoxin 2'-oxidoreductase, EC 1.17.4.2
   UTP + trdrd → H2O + dUTP + trdox  (cytosol)
   Genes: 1423733_._4_._peg_._1751

7. dUTP nucleotidohydrolase, EC 3.6.1.19, 3.6.1.23
   H2O + dUTP → PPi + 2 H+ + dUMP  (cytosol)
   Genes: (1423733_._4_._peg_._2461 or 1423733_._4_._peg_._833) or 1423733_._4_._peg_._1801

8. ATP:deoxyuridine 5'-phosphotransferase, EC 2.7.1.21
   ATP + Deoxyuridine ⇌ ADP + H+ + dUMP  (cytosol)
   Genes: 1423733_._4_._peg_._690

9. ATP:dUMP phosphotransferase, EC 2.7.4.4, 2.7.4.9
   ATP + H+ + dUMP ⇌ ADP + dUDP  (cytosol)
   Genes: 1423733_._4_._peg_._32 or 1423733_._4_._peg_._632

10. 5,10-Methylenetetrahydrofolate:dUMP C-methyltransferase, EC 2.1.1.45
   5-10-Methylenetetrahydrofolate + dUMP → dTMP + Dihydrofolate  (cytosol)
   Genes: 1423733_._4_._peg_._443

11. ATP:thymidine 5'-phosphotransferase, EC 2.7.1.21
   ATP + Thymidine ⇌ ADP + H+ + dTMP  (cytosol)
   Genes: 1423733_._4_._peg_._690

12. ATP:dTMP phosphotransferase, EC 2.7.4.12, 2.7.4.13, 2.7.4.9
   ATP + H+ + dTMP ⇌ ADP + dTDP  (cytosol)
   Genes: 1423733_._4_._peg_._2434

13. 2'-Deoxyuridine 5'-diphosphate:oxidized-thioredoxin 2'-oxidoreductase, EC 1.17.4.1
   UDP + trdrd → H2O + dUDP + trdox  (cytosol)
   Genes: 1423733_._4_._peg_._2441 and 1423733_._4_._peg_._2442 and 1423733_._4_._peg_._3003

14. dCMP aminohydrolase, EC 3.5.4.12
   H2O + H+ + dCMP → NH3 + dUMP  (cytosol)
   Genes: 1423733_._4_._peg_._898

15. (S)-Dihydroorotate amidohydrolase, EC 3.5.2.3
   H2O + S-Dihydroorotate ⇌ H+ + N-Carbamoyl-L-aspartate  (cytosol)
   Genes: 1423733_._4_._peg_._1934

16. ITP:cytidine 5'-phosphotransferase, EC 2.7.1.48
   ITP + Cytidine ⇌ CMP + H+ + IDP  (cytosol)
   Genes: 1423733_._4_._peg_._435

17. ITP:uridine 5'-phosphotransferase, EC 2.7.1.48
   ITP + Uridine ⇌ H+ + IDP + UMP  (cytosol)
   Genes: 1423733_._4_._peg_._2771

18. GTP:uridine 5'-phosphotransferase, EC 2.7.1.48
   GTP + Uridine ⇌ GDP + H+ + UMP  (cytosol)
   Genes: 1423733_._4_._peg_._2771

19. ATP:UMP phosphotransferase, EC 2.7.4.14, 2.7.4.22, 2.7.4.4
   ATP + H+ + UMP ⇌ ADP + UDP  (cytosol)
   Genes: 1423733_._4_._peg_._1430 or (1423733_._4_._peg_._32 or 1423733_._4_._peg_._632)

20. ATP:uridine 5'-phosphotransferase, EC 2.7.1.48
   ATP + Uridine ⇌ ADP + H+ + UMP  (cytosol)
   Genes: 1423733_._4_._peg_._2771

21. GTP:cytidine 5'-phosphotransferase, EC 2.7.1.-, 2.7.1.48
   GTP + Cytidine ⇌ GDP + CMP + H+  (cytosol)
   Genes: 1423733_._4_._peg_._2771

22. 2',3'-Cyclic CMP 3'-nucleotidohydrolase, EC 3.1.4.16
   H2O + 2',3'-Cyclic CMP → H+ + 3'-CMP  (cytosol)
   Genes: 1423733_._4_._peg_._3097

23. 2',3'-Cyclic UMP 3'-nucleotidohydrolase, EC 3.1.4.16
   H2O + 2',3'-Cyclic UMP → H+ + 3'-UMP  (cytosol)
   Genes: 1423733_._4_._peg_._3097

24. UTP:L-glutamine amido-ligase (ADP-forming), EC 6.3.4.2
   H2O + ATP + L-Glutamine + UTP → ADP + Phosphate + L-Glutamate + CTP + 2 H+  (cytosol)
   Genes: 1423733_._4_._peg_._946 or 1423733_._4_._peg_._884

25. UTP:ammonia ligase(ADP-forming), EC 6.3.4.2
   ATP + NH3 + UTP ⇌ ADP + Phosphate + CTP + 2 H+  (cytosol)
   Genes: 1423733_._4_._peg_._946 or 1423733_._4_._peg_._884

26. 5-Methylcytosine aminohydrolase, EC 3.5.4.1
   H2O + H+ + 5-Methylcytosine → NH3 + Thymine  (cytosol)
   Genes: 1423733_._4_._peg_._1999

27. hydrogen-carbonate:L-glutamine amido-ligase (ADP-forming, carbamate-phosphorylating), EC 6.3.5.5
   H2O + 2 ATP + L-Glutamine + H2CO3 → 2 ADP + Phosphate + L-Glutamate + 2 H+ + Carbamoylphosphate  (cytosol)
   Genes: (1423733_._4_._peg_._1168 or 1423733_._4_._peg_._564) and (1423733_._4_._peg_._1169 or 1423733_._4_._peg_._563)

28. Carbamoyl-phosphate:L-aspartate carbamoyltransferase, EC 2.1.3.2
   L-Aspartate + Carbamoylphosphate → Phosphate + H+ + N-Carbamoyl-L-aspartate  (cytosol)
   Genes: 1423733_._4_._peg_._1935 or 1423733_._4_._peg_._1139

29. ATP:cytidine 5'-phosphotransferase, EC 2.7.1.-, 2.7.1.213, 2.7.1.48
   ATP + Cytidine ⇌ ADP + CMP + H+  (cytosol)
   Genes: 1423733_._4_._peg_._2771

30. UTP:cytidine 5'-phosphotransferase, EC 2.7.1.48
   UTP + Cytidine ⇌ UDP + CMP + H+  (cytosol)
   Genes: 1423733_._4_._peg_._2771

31. Deoxycytidine aminohydrolase, EC 3.5.4.14, 3.5.4.5
   H2O + H+ + Deoxycytidine → NH3 + Deoxyuridine  (cytosol)
   Genes: 1423733_._4_._peg_._2736 or 1423733_._4_._peg_._640

32. deoxyuridine:orthophosphate 2-deoxy-D-ribosyltransferase, EC 2.4.2.1, 2.4.2.23, 2.4.2.3
   Phosphate + Deoxyuridine ⇌ Uracil + deoxyribose-1-phosphate  (cytosol)
   Genes: 1423733_._4_._peg_._1463 or 1423733_._4_._peg_._1465

33. uracil hydro-lyase (adding D-ribose 5-phosphate;pseudouridine-5'-phosphate-forming), EC 3.2.-.-, 4.2.1.70
   Uracil + ribose-5-phosphate → H2O + Pseudouridine 5'-phosphate  (cytosol)
   Genes: 1423733_._4_._peg_._430 and 1423733_._4_._peg_._566

34. UMP:diphosphate phospho-alpha-D-ribosyltransferase, EC 2.4.2.9
   Uracil + PRPP → PPi + H+ + UMP  (cytosol)
   Genes: 1423733_._4_._peg_._565 and 1423733_._4_._peg_._695

35. Uridine:phosphate alpha-D-ribosyltransferase, EC 2.4.2.2, 2.4.2.3
   Phosphate + Uridine ⇌ Uracil + Ribose 1-phosphate  (cytosol)
   Genes: 1423733_._4_._peg_._1465

36. Cytidine:orthophosphate alpha-D-ribosyltransferase, EC 2.4.2.2
   Phosphate + Cytidine ⇌ Cytosine + Ribose 1-phosphate  (cytosol)
   Genes: 1423733_._4_._peg_._1465

37. Cytosine aminohydrolase, EC 3.5.4.1
   H2O + H+ + Cytosine → NH3 + Uracil  (cytosol)
   Genes: 1423733_._4_._peg_._1999

38. (S)-dihydroorotate:fumarate oxidoreductase, EC 1.3.3.1, 1.3.98.1
   O2 + S-Dihydroorotate → H2O2 + Orotate  (cytosol)
   Genes: 1423733_._4_._peg_._70

39. Orotidine-5'-phosphate:diphosphate phospho-alpha-D-ribosyl-transferase, EC 2.4.2.10
   PRPP + Orotate → PPi + H+ + Orotidylic acid  (cytosol)
   Genes: 1423733_._4_._peg_._2728 or 1423733_._4_._peg_._340

40. orotidine-5'-phosphate carboxy-lyase (UMP-forming), EC 4.1.1.23
   H+ + Orotidylic acid → CO2 + UMP  (cytosol)
   Genes: 1423733_._4_._peg_._2729

41. Cytidine aminohydrolase, EC 3.5.4.5
   H2O + H+ + Cytidine → NH3 + Uridine  (cytosol)
   Genes: 1423733_._4_._peg_._2736 or 1423733_._4_._peg_._640

Genes: 1423733_._4_._peg_._435, 1423733_._4_._peg_._1751, 1423733_._4_._peg_._2729, 1423733_._4_._peg_._1999, 1423733_._4_._peg_._898, 1423733_._4_._peg_._2728, 1423733_._4_._peg_._340, 1423733_._4_._peg_._1934, 1423733_._4_._peg_._2771, 1423733_._4_._peg_._3097, 1423733_._4_._peg_._690, 1423733_._4_._peg_._430, 1423733_._4_._peg_._566, 1423733_._4_._peg_._565, 1423733_._4_._peg_._695, 1423733_._4_._peg_._946, 1423733_._4_._peg_._884, 1423733_._4_._peg_._1935, 1423733_._4_._peg_._1139, 1423733_._4_._peg_._1168, 1423733_._4_._peg_._564, 1423733_._4_._peg_._1169, 1423733_._4_._peg_._563, 1423733_._4_._peg_._1465, 1423733_._4_._peg_._32, 1423733_._4_._peg_._632, 1423733_._4_._peg_._2736, 1423733_._4_._peg_._640, 1423733_._4_._peg_._70, 1423733_._4_._peg_._2441, 1423733_._4_._peg_._2442, 1423733_._4_._peg_._3003, 1423733_._4_._peg_._1430, 1423733_._4_._peg_._1463, 1423733_._4_._peg_._2461, 1423733_._4_._peg_._833, 1423733_._4_._peg_._1801, 1423733_._4_._peg_._2434, 1423733_._4_._peg_._2391, 1423733_._4_._peg_._2723, 1423733_._4_._peg_._443

Subsystem: Pyrimidine metabolism